One subsystem of Acinetobacter sp. ADP1 SEED model (ModelSEED/ProjectNotebooks), a genome-scale metabolic model of Acinetobacter baylyi ADP1: 9 reactions and 8 genes.

- L-Glutamine + Chorismate → Pyruvate + L-Glutamate + H+ + Anthranilate in the cytosol. Chorismate pyruvate-lyase (amino-accepting) (EC 4.1.3.27), encoded by peg.2062 and peg.714.
- Anthranilate + PRPP → PPi + N-5-phosphoribosyl-anthranilate in the cytosol. N-(5-Phospho-D-ribosyl)anthranilate:pyrophosphate (EC 2.4.2.18), encoded by peg.2063.
- N-5-phosphoribosyl-anthranilate ⇌ 1-(2-carboxyphenylamino)-1-deoxyribulose 5-phosphate in the cytosol. N-(5-Phospho-beta-D-ribosyl)anthranilate ketol-isomerase (EC 5.3.1.24), encoded by peg.281.
- H+ + 1-(2-carboxyphenylamino)-1-deoxyribulose 5-phosphate → H2O + CO2 + Indoleglycerol phosphate in the cytosol. 1-(2-Carboxyphenylamino)-1-deoxy-D-ribulose-5-phosphate (EC 4.1.1.48), encoded by peg.2064.
- Indoleglycerol phosphate ⇌ Glyceraldehyde3-phosphate + indol in the cytosol. (1S,2R)-1-C-(indol-3-yl)glycerol 3-phosphate (EC 4.1.2.8), encoded by peg.282 and peg.287.
- L-Serine + Indoleglycerol phosphate ⇌ H2O + L-Tryptophan + Glyceraldehyde3-phosphate in the cytosol. L-Serine hydro-lyase (adding indoleglycerol-phosphate) (EC 4.2.1.20), encoded by peg.282 and peg.287.
- L-Serine + indol ⇌ H2O + L-Tryptophan in the cytosol. L-Serine hydro-lyase (adding indoleglycerol-phosphate) (EC 4.2.1.20), encoded by peg.282 and peg.287.
- phosphoribosylformiminoaicar-phosphate ⇌ phosphoribulosylformimino-AICAR-phosphate in the cytosol. N-(5'-Phospho-D-ribosylformimino)-5-amino-1- (EC 5.3.1.16), encoded by peg.3075.
- NH3 + Chorismate → H2O + Pyruvate + H+ + Anthranilate in the cytosol. Chorismate pyruvate-lyase (amino-accepting) (EC 4.1.3.27), encoded by peg.2062 and peg.714.

Genes: peg.2062, peg.714, peg.3075, peg.282, peg.287, peg.281, peg.2064, peg.2063

Subsystem: Tryptophan synthesis